A KEGG organism pathway
Organism: Claveliimonas bilis (Prokaryotes > Bacteria > Clostridia > Claveliimonas) (part 2 of 5)
Derived from the reference map by orthology, which does not show that the pathway is active here.

[Reaction sequence 15]
Alternative to steps 1-3: Pyruvate <=> Acetyl-CoA. Pyruvate + CoA + NAD+ <=> Acetyl-CoA + CO2 + NADH + H+ (R00209, EC 1.2.1.104). Catalysed by dihydrolipoyl dehydrogenase: EUBC25_18310. Alternatively: 2 Reduced ferredoxin + Acetyl-CoA + CO2 + 2 H+ <=> 2 Oxidized ferredoxin + Pyruvate + CoA (R01196, EC 1.2.7.1). Catalysed by pyruvate-ferredoxin/flavodoxin oxidoreductase: nifJ2 (EUBC25_20590). Alternatively: Pyruvate + CoA + Oxidized flavodoxin <=> Acetyl-CoA + CO2 + Reduced flavodoxin (R10866, EC 1.2.8.1). Catalysed by pyruvate-ferredoxin/flavodoxin oxidoreductase: nifJ2.
Step 4: Enzyme N6-(dihydrolipoyl)lysine <=> Enzyme N6-(lipoyl)lysine. Enzyme N6-(dihydrolipoyl)lysine + NAD+ <=> Enzyme N6-(lipoyl)lysine + NADH + H+ (R07618, EC 1.8.1.4). Catalysed by dihydrolipoyl dehydrogenase: EUBC25_18310.

[Reaction sequence 16]
Step 1: D-Glucose 1-phosphate <=> dTDP-glucose. dTTP + D-Glucose 1-phosphate <=> Diphosphate + dTDP-glucose (R02328, EC 2.7.7.24). Catalysed by glucose-1-phosphate thymidylyltransferase: rfbA (EUBC25_03680).
Step 2: dTDP-glucose <=> dTDP-4-oxo-6-deoxy-D-glucose. dTDP-glucose <=> dTDP-4-oxo-6-deoxy-D-glucose + H2O (R06513, EC 4.2.1.46). Catalysed by dTDP-glucose 4,6-dehydratase: EUBC25_03670.
Step 3: dTDP-4-oxo-6-deoxy-D-glucose <=> dTDP-4-dehydro-beta-L-rhamnose (R06514, EC 5.1.3.13). Catalysed by dTDP-4-dehydrorhamnose 3,5-epimerase: EUBC25_03650.
Step 4: dTDP-4-dehydro-beta-L-rhamnose <=> dTDP-L-rhamnose. dTDP-L-rhamnose + NADP+ <=> dTDP-4-dehydro-beta-L-rhamnose + NADPH + H+ (R02777, EC 1.1.1.133). Catalysed by dTDP-4-dehydrorhamnose reductase: EUBC25_03660.

[Reaction sequence 17]
Step 1: UDP-N-acetyl-alpha-D-glucosamine <=> UDP-2-acetamido-2,6-dideoxy-beta-L-arabino-hexos-4-ulose. UDP-N-acetyl-alpha-D-glucosamine <=> UDP-2-acetamido-2,6-dideoxy-beta-L-arabino-hexos-4-ulose + H2O (R09697, EC 4.2.1.115). Catalysed by UDP-N-acetylglucosamine 4,6-dehydratase: EUBC25_01590, EUBC25_21140.
Step 2: UDP-2-acetamido-2,6-dideoxy-beta-L-arabino-hexos-4-ulose <=> UDP-2-acetamido-2,6-dideoxy-beta-L-lyxo-4-hexulose (R12553, EC 1.1.1.367). Catalysed by UDP-2-acetamido-2,6-beta-L-arabino-hexul-4-ose reductase: EUBC25_21150.
Step 3: UDP-2-acetamido-2,6-dideoxy-beta-L-lyxo-4-hexulose <=> UDP-2-acetamido-2,6-dideoxy-beta-L-talose. UDP-2-acetamido-2,6-dideoxy-beta-L-lyxo-4-hexulose + NADPH + H+ <=> UDP-2-acetamido-2,6-dideoxy-beta-L-talose + NADP+ (R12552, EC 1.1.1.367). Catalysed by UDP-2-acetamido-2,6-beta-L-arabino-hexul-4-ose reductase: EUBC25_21150.
Step 4: UDP-2-acetamido-2,6-dideoxy-beta-L-talose <=> UDP-N-acetyl-beta-L-fucosamine (R10676, EC 5.1.3.28). Catalysed by UDP-N-acetyl-L-fucosamine synthase: EUBC25_21160.

[Reaction sequence 18]
Step 1: 5-(2-Hydroxyethyl)-4-methylthiazole <=> 4-Methyl-5-(2-phosphooxyethyl)thiazole. ATP + 5-(2-Hydroxyethyl)-4-methylthiazole <=> ADP + 4-Methyl-5-(2-phosphooxyethyl)thiazole (R04448, EC 2.7.1.50). Catalysed by hydroxyethylthiazole kinase: thiM (EUBC25_17170).
Step 2: New starting compound: 4-Amino-5-hydroxymethyl-2-methylpyrimidine <=> 4-Amino-2-methyl-5-(phosphooxymethyl)pyrimidine. ATP + 4-Amino-5-hydroxymethyl-2-methylpyrimidine <=> ADP + 4-Amino-2-methyl-5-(phosphooxymethyl)pyrimidine (R03471, EC 2.7.1.49). Catalysed by hydroxymethylpyrimidine/phosphomethylpyrimidine kinase: thiK (EUBC25_17200).
Step 3: 4-Amino-2-methyl-5-(phosphooxymethyl)pyrimidine <=> 4-Amino-5-hydroxymethyl-2-methylpyrimidine diphosphate. ATP + 4-Amino-2-methyl-5-(phosphooxymethyl)pyrimidine <=> ADP + 4-Amino-5-hydroxymethyl-2-methylpyrimidine diphosphate (R04509, EC 2.7.4.7). Catalysed by hydroxymethylpyrimidine/phosphomethylpyrimidine kinase: thiK.
Step 4: 4-Amino-5-hydroxymethyl-2-methylpyrimidine diphosphate + 4-Methyl-5-(2-phosphooxyethyl)thiazole <=> Thiamin monophosphate. 4-Amino-5-hydroxymethyl-2-methylpyrimidine diphosphate + 4-Methyl-5-(2-phosphooxyethyl)thiazole <=> Diphosphate + Thiamin monophosphate (R03223, EC 2.5.1.3). Catalysed by thiamine-phosphate pyrophosphorylase: EUBC25_07810, thiE (EUBC25_17180).

[Reaction sequence 19]
Step 1: Dimethylallyl diphosphate + Isopentenyl diphosphate <=> Geranyl diphosphate. Dimethylallyl diphosphate + Isopentenyl diphosphate <=> Diphosphate + Geranyl diphosphate (R01658, EC 2.5.1.1). Catalysed by geranylgeranyl diphosphate synthase, type II: ispA (EUBC25_00340).
Step 2: Geranyl diphosphate + Isopentenyl diphosphate <=> trans,trans-Farnesyl diphosphate. Geranyl diphosphate + Isopentenyl diphosphate <=> Diphosphate + trans,trans-Farnesyl diphosphate (R02003, EC 2.5.1.10). Catalysed by geranylgeranyl diphosphate synthase, type II: ispA.
Step 3: trans,trans-Farnesyl diphosphate + Isopentenyl diphosphate <=> Geranylgeranyl diphosphate. trans,trans-Farnesyl diphosphate + Isopentenyl diphosphate <=> Diphosphate + Geranylgeranyl diphosphate (R02061, EC 2.5.1.29). Catalysed by geranylgeranyl diphosphate synthase, type II: ispA.

[Reaction sequence 20]
Step 1: Phosphatidate <=> CDP-diacylglycerol. CTP + Phosphatidate <=> Diphosphate + CDP-diacylglycerol (R01799, EC 2.7.7.41). Catalysed by phosphatidate cytidylyltransferase: EUBC25_25600.
Step 2: CDP-diacylglycerol <=> Phosphatidylserine. CDP-diacylglycerol + L-Serine <=> CMP + Phosphatidylserine (R01800, EC 2.7.8.8). Catalysed by CDP-diacylglycerol---serine O-phosphatidyltransferase: EUBC25_09650.
Step 3: Phosphatidylserine <=> Phosphatidylethanolamine. Phosphatidylserine <=> Phosphatidylethanolamine + CO2 (R02055, EC 4.1.1.65). Catalysed by phosphatidylserine decarboxylase: psd2 (EUBC25_09640).

[Reaction sequence 21]
Step 1: Carbamoyl phosphate + L-Ornithine <=> L-Citrulline. Carbamoyl phosphate + L-Ornithine <=> Orthophosphate + L-Citrulline (R01398, EC 2.1.3.3). Catalysed by ornithine carbamoyltransferase: arcB (EUBC25_12350).
Step 2: L-Citrulline + L-Aspartate <=> N-(L-Arginino)succinate. ATP + L-Citrulline + L-Aspartate <=> AMP + Diphosphate + N-(L-Arginino)succinate (R01954, EC 6.3.4.5). Catalysed by argininosuccinate synthase: EUBC25_21830.
Step 3: N-(L-Arginino)succinate <=> L-Arginine + Fumarate. N-(L-Arginino)succinate <=> Fumarate + L-Arginine (R01086, EC 4.3.2.1). Catalysed by argininosuccinate lyase: EUBC25_01170.

[Reaction sequence 22 (genes listed for only part of it)]
Step 1: D-Glucose 1-phosphate <=> UDP-glucose. Reaction R00289. No gene is listed for this step.
Step 2: UDP-glucose <=> Amylose. Reaction R00292. No gene is listed for this step.
Step 3: From the substrate of step 1: D-Glucose 1-phosphate <=> ADP-glucose. ATP + D-Glucose 1-phosphate <=> Diphosphate + ADP-glucose (R00948, EC 2.7.7.27). Catalysed by glucose-1-phosphate adenylyltransferase: glgC (EUBC25_11840), glgC (EUBC25_11850), glgC (EUBC25_14990), EUBC25_15000.
Step 4: ADP-glucose <=> Amylose. ADP-glucose + Amylose <=> ADP + Amylose (R02421, EC 2.4.1.21). Catalysed by starch synthase: glgA (EUBC25_26400).
Step 5: Amylose <=> Starch (R02110, EC 2.4.1.18). Catalysed by 1,4-alpha-glucan branching enzyme: glgB (EUBC25_12870).

[Reaction sequence 23]
Step 1: L-Serine <=> O-Acetyl-L-serine. L-Serine + Acetyl-CoA <=> O-Acetyl-L-serine + CoA (R00586, EC 2.3.1.30). Catalysed by serine O-acetyltransferase: EUBC25_02450.
Step 2: O-Acetyl-L-serine + Hydrogen sulfide <=> L-Cysteine. O-Acetyl-L-serine + Hydrogen sulfide <=> L-Cysteine + Acetate (R00897, EC 2.5.1.47). Catalysed by cysteine synthase: EUBC25_05220, EUBC25_22490.

[Reaction sequence 24]
Step 1: Acetyl-CoA <=> Acetyl phosphate. Acetyl-CoA + Orthophosphate <=> CoA + Acetyl phosphate (R00230, EC 2.3.1.8). Catalysed by phosphate acetyltransferase: eutD (EUBC25_25990).
Step 2: Acetyl phosphate <=> Acetate. ATP + Acetate <=> ADP + Acetyl phosphate (R00315, EC 2.7.2.1). Catalysed by acetate kinase: EUBC25_26000.

[Reaction sequence 25]
Step 1: Starch <=> D-Glucose 1-phosphate. Starch + Orthophosphate <=> Amylose + D-Glucose 1-phosphate (R02111, EC 2.4.1.1). Catalysed by glycogen phosphorylase: glgP (EUBC25_13530), malP (EUBC25_23850); 4-alpha-glucanotransferase: malA (EUBC25_23860); pullulanase: EUBC25_23830.
Step 2: D-Glucose 1-phosphate <=> D-Glucose 6-phosphate (R08639, EC 5.4.2.2). Catalysed by phosphoglucomutase: EUBC25_15060.

[Reaction sequence 26]
Step 1: UDP-glucose <=> UDP-glucuronate. UDP-glucose + H2O + 2 NAD+ <=> UDP-glucuronate + 2 NADH + 2 H+ (R00286, EC 1.1.1.22). Catalysed by UDPglucose 6-dehydrogenase: ugd (EUBC25_11350), ugd (EUBC25_19010).
Step 2: UDP-glucuronate <=> UDP-D-galacturonate (R01385, EC 5.1.3.6). Catalysed by UDP-glucuronate 4-epimerase: EUBC25_11360.

[Reaction sequence 27]
Step 1: UDP-N-acetyl-alpha-D-glucosamine <=> UDP-N-acetyl-D-mannosamine (R00420, EC 5.1.3.14). Catalysed by UDP-N-acetylglucosamine 2-epimerase (non-hydrolysing): mnaA (EUBC25_11380).
Step 2: UDP-N-acetyl-D-mannosamine <=> UDP-N-acetyl-D-mannosaminouronate. UDP-N-acetyl-D-mannosamine + 2 NAD+ + H2O <=> UDP-N-acetyl-D-mannosaminouronate + 2 NADH + 2 H+ (R03317, EC 1.1.1.336). Catalysed by UDP-N-acetyl-D-mannosaminuronic acid dehydrogenase: EUBC25_11390.

[Reaction sequence 28 (genes listed for only part of it)]
Step 1: Uroporphyrinogen III <=> Precorrin 2. 2 S-Adenosyl-L-methionine + Uroporphyrinogen III <=> 2 S-Adenosyl-L-homocysteine + Precorrin 2 (R03194, EC 2.1.1.107). Catalysed by uroporphyrinogen III methyltransferase / synthase: EUBC25_20810.
Step 2: Precorrin 2 <=> Sirohydrochlorin. Precorrin 2 + NAD+ <=> Sirohydrochlorin + NADH + H+ (R03947, EC 1.3.1.76). Catalysed by precorrin-2 dehydrogenase: EUBC25_20790.
Step 3: Sirohydrochlorin <=> Cobalt-sirohydrochlorin. Sirohydrochlorin + Cobalt ion <=> Cobalt-sirohydrochlorin + 2 H+ (R05807, EC 4.99.1.3). Catalysed by sirohydrochlorin cobaltochelatase: cbiK (EUBC25_20980).
Step 4: Cobalt-sirohydrochlorin <=> Cobalt-factor III. Cobalt-sirohydrochlorin + S-Adenosyl-L-methionine <=> Cobalt-factor III + S-Adenosyl-L-homocysteine (R05808, EC 2.1.1.151). Catalysed by precorrin-2/cobalt-factor-2 C20-methyltransferase: cobI_cbiL (EUBC25_20830).
Step 5: Cobalt-factor III <=> Cobalt-precorrin 4. S-Adenosyl-L-methionine + Cobalt-factor III + Reduced acceptor <=> S-Adenosyl-L-homocysteine + Cobalt-precorrin 4 + Acceptor (R11580, EC 2.1.1.272). Catalysed by precorrin-3B C17-methyltransferase / cobalt-factor III methyltransferase: cbiH (EUBC25_20860).
Step 6: Cobalt-precorrin 4 <=> Cobalt-precorrin 5A. Cobalt-precorrin 4 + S-Adenosyl-L-methionine <=> Cobalt-precorrin 5A + S-Adenosyl-L-homocysteine (R05810, EC 2.1.1.271). Catalysed by precorrin-4/cobalt-precorrin-4 C11-methyltransferase: cbiF (EUBC25_20840).
Step 7: Cobalt-precorrin 5A <=> Cobalt-precorrin 5B. Cobalt-precorrin 5A + H2O <=> Cobalt-precorrin 5B + Acetaldehyde (R07772, EC 3.7.1.12). Catalysed by cobalt-precorrin 5A hydrolase: cbiG (EUBC25_20850).
Step 8: Cobalt-precorrin 5B <=> Cobalt-precorrin 6. Cobalt-precorrin 5B + S-Adenosyl-L-methionine <=> Cobalt-precorrin 6 + S-Adenosyl-L-homocysteine (R07773, EC 2.1.1.195). Catalysed by cobalt-precorrin-5B (C1)-methyltransferase: cbiD (EUBC25_20820).
Step 9: Cobalt-precorrin 6 <=> Cobalt-dihydro-precorrin 6. Reaction R05812. No gene is listed for this step.
Step 10: Cobalt-dihydro-precorrin 6 <=> Cobalt-precorrin 7. Cobalt-dihydro-precorrin 6 + S-Adenosyl-L-methionine <=> Cobalt-precorrin 7 + S-Adenosyl-L-homocysteine + CO2 (R07774, EC 2.1.1.196). Catalysed by precorrin-6B C5,15-methyltransferase / cobalt-precorrin-6B C5,C15-methyltransferase: EUBC25_20870.
Step 11: Cobalt-precorrin 7 <=> Cobalt-precorrin 8. Cobalt-precorrin 7 + S-Adenosyl-L-methionine <=> Cobalt-precorrin 8 + S-Adenosyl-L-homocysteine (R07775, EC 2.1.1.289). Catalysed by precorrin-6B C5,15-methyltransferase / cobalt-precorrin-6B C5,C15-methyltransferase: EUBC25_20870.
Step 12: Cobalt-precorrin 8 <=> Cobyrinate (R05814, EC 5.4.99.60). Catalysed by precorrin-8X/cobalt-precorrin-8 methylmutase: EUBC25_20960.
Step 13: Cobyrinate <=> Cob(II)yrinate a,c diamide. Cobyrinate + 2 L-Glutamine + 2 ATP + 2 H2O <=> Cob(II)yrinate a,c diamide + 2 L-Glutamate + 2 ADP + 2 Orthophosphate (R05815, EC 6.3.5.11). Catalysed by cobyrinic acid a,c-diamide synthase: EUBC25_20880.

[Reaction sequence 29 (genes listed for only part of it)]
Step 1: 5-Phospho-alpha-D-ribose 1-diphosphate + L-Glutamine <=> 5-Phosphoribosylamine. 5-Phosphoribosylamine + Diphosphate + L-Glutamate <=> L-Glutamine + 5-Phospho-alpha-D-ribose 1-diphosphate + H2O (R01072, EC 2.4.2.14). Catalysed by amidophosphoribosyltransferase: EUBC25_02130, EUBC25_05260.
Step 2: 5-Phosphoribosylamine <=> 5'-Phosphoribosylglycinamide. ATP + 5-Phosphoribosylamine + Glycine <=> ADP + Orthophosphate + 5'-Phosphoribosylglycinamide (R04144, EC 6.3.4.13). Catalysed by phosphoribosylamine---glycine ligase: purD (EUBC25_18700).
Step 3: 5'-Phosphoribosylglycinamide <=> 5'-Phosphoribosyl-N-formylglycinamide. 10-Formyltetrahydrofolate + 5'-Phosphoribosylglycinamide <=> Tetrahydrofolate + 5'-Phosphoribosyl-N-formylglycinamide (R04325, EC 2.1.2.2). Catalysed by phosphoribosylglycinamide formyltransferase 1: PurN (EUBC25_18690).
Step 4: 5'-Phosphoribosyl-N-formylglycinamide <=> 2-(Formamido)-N1-(5'-phosphoribosyl)acetamidine. ATP + 5'-Phosphoribosyl-N-formylglycinamide + L-Glutamine + H2O <=> ADP + Orthophosphate + 2-(Formamido)-N1-(5'-phosphoribosyl)acetamidine + L-Glutamate (R04463, EC 6.3.5.3). Catalysed by phosphoribosylformylglycinamidine synthase: purQ_purL (EUBC25_02500).
Step 5: 2-(Formamido)-N1-(5'-phosphoribosyl)acetamidine <=> Aminoimidazole ribotide. ATP + 2-(Formamido)-N1-(5'-phosphoribosyl)acetamidine <=> ADP + Orthophosphate + Aminoimidazole ribotide (R04208, EC 6.3.3.1). Catalysed by phosphoribosylformylglycinamidine cyclo-ligase: purM (EUBC25_18680).
Step 6: Aminoimidazole ribotide <=> 5-Carboxyamino-1-(5-phospho-D-ribosyl)imidazole. Reaction R07404. No gene is listed for this step.
Step 7: 5-Carboxyamino-1-(5-phospho-D-ribosyl)imidazole <=> 1-(5-Phospho-D-ribosyl)-5-amino-4-imidazolecarboxylate (R07405, EC 5.4.99.18). Catalysed by 5-(carboxyamino)imidazole ribonucleotide mutase: purE (EUBC25_18670).
Step 8: 1-(5-Phospho-D-ribosyl)-5-amino-4-imidazolecarboxylate <=> 1-(5'-Phosphoribosyl)-5-amino-4-(N-succinocarboxamide)-imidazole. ATP + 1-(5-Phospho-D-ribosyl)-5-amino-4-imidazolecarboxylate + L-Aspartate <=> ADP + Orthophosphate + 1-(5'-Phosphoribosyl)-5-amino-4-(N-succinocarboxamide)-imidazole (R04591, EC 6.3.2.6). Catalysed by phosphoribosylaminoimidazole-succinocarboxamide synthase: purC (EUBC25_02140).
Step 9: 1-(5'-Phosphoribosyl)-5-amino-4-(N-succinocarboxamide)-imidazole <=> 1-(5'-Phosphoribosyl)-5-amino-4-imidazolecarboxamide. 1-(5'-Phosphoribosyl)-5-amino-4-(N-succinocarboxamide)-imidazole <=> Fumarate + 1-(5'-Phosphoribosyl)-5-amino-4-imidazolecarboxamide (R04559, EC 4.3.2.2). Catalysed by adenylosuccinate lyase: EUBC25_02120.
Step 10: 1-(5'-Phosphoribosyl)-5-amino-4-imidazolecarboxamide <=> 1-(5'-Phosphoribosyl)-5-formamido-4-imidazolecarboxamide. 10-Formyltetrahydrofolate + 1-(5'-Phosphoribosyl)-5-amino-4-imidazolecarboxamide <=> Tetrahydrofolate + 1-(5'-Phosphoribosyl)-5-formamido-4-imidazolecarboxamide (R04560, EC 2.1.2.3). Catalysed by phosphoribosylaminoimidazolecarboxamide formyltransferase / IMP cyclohydrolase: EUBC25_18070.
Step 11: 1-(5'-Phosphoribosyl)-5-formamido-4-imidazolecarboxamide <=> IMP. IMP + H2O <=> 1-(5'-Phosphoribosyl)-5-formamido-4-imidazolecarboxamide (R01127, EC 3.5.4.10). Catalysed by phosphoribosylaminoimidazolecarboxamide formyltransferase / IMP cyclohydrolase: EUBC25_18070; IMP cyclohydrolase: EUBC25_18060.

[Reaction sequence 30 (genes listed for only part of it)]
Step 1: L-Aspartate <=> 4-Phospho-L-aspartate. Reaction R00480 (EUBC25_22240, EUBC25_27450), as in step 1 of reaction sequence 5.
Step 2: 4-Phospho-L-aspartate <=> L-Aspartate 4-semialdehyde. Reaction R02291 (asd), as in step 2 of reaction sequence 5.
Step 3: L-Aspartate 4-semialdehyde <=> (2S,4S)-4-Hydroxy-2,3,4,5-tetrahydrodipicolinate. Reaction R10147 (EUBC25_07580, dapA2), as in step 3 of reaction sequence 5.
Step 4: (2S,4S)-4-Hydroxy-2,3,4,5-tetrahydrodipicolinate <=> 2,3,4,5-Tetrahydrodipicolinate. Reaction R04198 (dapB), as in step 4 of reaction sequence 5. Alternatively: Reaction R04199 (dapB), as in step 4 of reaction sequence 5.
Step 5: 2,3,4,5-Tetrahydrodipicolinate <=> N-Succinyl-2-L-amino-6-oxoheptanedioate. Reaction R04365. No gene is listed for this step.
Step 6: N-Succinyl-2-L-amino-6-oxoheptanedioate <=> N-Succinyl-LL-2,6-diaminoheptanedioate. N-Succinyl-LL-2,6-diaminoheptanedioate + 2-Oxoglutarate <=> N-Succinyl-2-L-amino-6-oxoheptanedioate + L-Glutamate (R04475, EC 2.6.1.17). Catalysed by acetylornithine/N-succinyldiaminopimelate aminotransferase: argD.
Step 7: N-Succinyl-LL-2,6-diaminoheptanedioate <=> LL-2,6-Diaminoheptanedioate. N-Succinyl-LL-2,6-diaminoheptanedioate + H2O <=> Succinate + LL-2,6-Diaminoheptanedioate (R02734, EC 3.5.1.18). Catalysed by succinyl-diaminopimelate desuccinylase: EUBC25_18220.
Step 8: LL-2,6-Diaminoheptanedioate <=> meso-2,6-Diaminoheptanedioate. Reaction R02735 (dapF), as in step 6 of reaction sequence 5.
Step 9: meso-2,6-Diaminoheptanedioate <=> L-Lysine. Reaction R00451 (lysA), as in step 7 of reaction sequence 5.

[Reaction sequence 31 (genes listed for only part of it)]
Step 1: Cob(II)yrinate a,c diamide <=> Adenosyl cobyrinate a,c diamide. 2 ATP + 2 Cob(II)yrinate a,c diamide + [Reduced NADPH---hemoprotein reductase] <=> 2 Triphosphate + 2 Adenosyl cobyrinate a,c diamide + [Oxidized NADPH---hemoprotein reductase] (R12184, EC 2.5.1.17). Catalysed by cob(I)alamin adenosyltransferase: cobO (EUBC25_07260).
Step 2: Adenosyl cobyrinate a,c diamide <=> Adenosyl cobyrinate hexaamide. Adenosyl cobyrinate a,c diamide + 4 L-Glutamine + 4 ATP + 4 H2O <=> Adenosyl cobyrinate hexaamide + 4 L-Glutamate + 4 Orthophosphate + 4 ADP (R05225, EC 6.3.5.10). Catalysed by adenosylcobyric acid synthase: cobQ (EUBC25_20950).
Step 3: Adenosyl cobyrinate hexaamide <=> Adenosyl cobinamide. ATP + Adenosyl cobyrinate hexaamide + (R)-1-Aminopropan-2-ol <=> ADP + Orthophosphate + Adenosyl cobinamide (R07302, EC 6.3.1.10). Catalysed by adenosylcobinamide-phosphate synthase: cobD (EUBC25_20930).
Step 4: Adenosyl cobinamide <=> Adenosyl cobinamide phosphate. Adenosyl cobinamide + ATP <=> Adenosyl cobinamide phosphate + ADP (R05221, EC 2.7.1.156). Catalysed by adenosylcobinamide kinase / adenosylcobinamide-phosphate guanylyltransferase: EUBC25_20900. Alternatively: Adenosyl cobinamide + GTP <=> Adenosyl cobinamide phosphate + GDP (R06558, EC 2.7.1.156). Catalysed by adenosylcobinamide kinase / adenosylcobinamide-phosphate guanylyltransferase: EUBC25_20900.
Alternative to steps 3-4: Adenosyl cobyrinate hexaamide <=> Adenosyl cobinamide phosphate. Adenosyl cobyrinate hexaamide + D-1-Aminopropan-2-ol O-phosphate + ATP <=> Adenosyl cobinamide phosphate + ADP + Orthophosphate (R06529, EC 6.3.1.10). Catalysed by adenosylcobinamide-phosphate synthase: cobD.
Step 5: Adenosyl cobinamide phosphate <=> Adenosine-GDP-cobinamide. Adenosyl cobinamide phosphate + GTP <=> Adenosine-GDP-cobinamide + Diphosphate (R05222, EC 2.7.7.62). Catalysed by adenosylcobinamide kinase / adenosylcobinamide-phosphate guanylyltransferase: EUBC25_20900.
Step 6: New starting compound: Dimethylbenzimidazole <=> N1-(5-Phospho-alpha-D-ribosyl)-5,6-dimethylbenzimidazole. Nicotinate D-ribonucleotide + Dimethylbenzimidazole <=> Nicotinate + N1-(5-Phospho-alpha-D-ribosyl)-5,6-dimethylbenzimidazole + H+ (R04148, EC 2.4.2.21). Catalysed by nicotinate-nucleotide--dimethylbenzimidazole phosphoribosyltransferase: cobT (EUBC25_20890).
Step 7: N1-(5-Phospho-alpha-D-ribosyl)-5,6-dimethylbenzimidazole <=> alpha-Ribazole. Reaction R04594. No gene is listed for this step.
Step 8: Adenosine-GDP-cobinamide + alpha-Ribazole <=> Cobamide coenzyme. Cobamide coenzyme + GMP <=> Adenosine-GDP-cobinamide + alpha-Ribazole (R05223, EC 2.7.8.26). Catalysed by adenosylcobinamide-GDP ribazoletransferase: EUBC25_20910.

[Reaction sequence 32 (genes listed for only part of it)]
Step 1: 5-Phospho-alpha-D-ribose 1-diphosphate <=> 1-(5-Phospho-D-ribosyl)-ATP. 1-(5-Phospho-D-ribosyl)-ATP + Diphosphate <=> ATP + 5-Phospho-alpha-D-ribose 1-diphosphate (R01071, EC 2.4.2.17). Catalysed by ATP phosphoribosyltransferase: hisG (EUBC25_27250); ATP phosphoribosyltransferase regulatory subunit: hisZ (EUBC25_27240).
Step 2: 1-(5-Phospho-D-ribosyl)-ATP <=> Phosphoribosyl-AMP. Reaction R04035. No gene is listed for this step.
Step 3: Phosphoribosyl-AMP <=> 5-(5-Phospho-D-ribosylaminoformimino)-1-(5-phosphoribosyl)-imidazole-4-carboxamide. Reaction R04037. No gene is listed for this step.
Step 4: 5-(5-Phospho-D-ribosylaminoformimino)-1-(5-phosphoribosyl)-imidazole-4-carboxamide <=> N-(5'-Phospho-D-1'-ribulosylformimino)-5-amino-1-(5''-phospho-D-ribosyl)-4-imidazolecarboxamide. Reaction R04640. No gene is listed for this step.
Step 5: N-(5'-Phospho-D-1'-ribulosylformimino)-5-amino-1-(5''-phospho-D-ribosyl)-4-imidazolecarboxamide <=> D-erythro-1-(Imidazol-4-yl)glycerol 3-phosphate. N-(5'-Phospho-D-1'-ribulosylformimino)-5-amino-1-(5''-phospho-D-ribosyl)-4-imidazolecarboxamide + L-Glutamine <=> D-erythro-1-(Imidazol-4-yl)glycerol 3-phosphate + 1-(5'-Phosphoribosyl)-5-amino-4-imidazolecarboxamide + L-Glutamate (R04558, EC 4.3.2.10). Catalysed by imidazole glycerol-phosphate synthase subunit HisF: hisF (EUBC25_18290), hisA (EUBC25_22190), EUBC25_27280; imidazole glycerol-phosphate synthase subunit HisH: hisH (EUBC25_18280).
Step 6: D-erythro-1-(Imidazol-4-yl)glycerol 3-phosphate <=> 3-(Imidazol-4-yl)-2-oxopropyl phosphate. D-erythro-1-(Imidazol-4-yl)glycerol 3-phosphate <=> 3-(Imidazol-4-yl)-2-oxopropyl phosphate + H2O (R03457, EC 4.2.1.19). Catalysed by imidazoleglycerol-phosphate dehydratase: hisB (EUBC25_27270).
Step 7: 3-(Imidazol-4-yl)-2-oxopropyl phosphate <=> L-Histidinol phosphate. L-Histidinol phosphate + 2-Oxoglutarate <=> 3-(Imidazol-4-yl)-2-oxopropyl phosphate + L-Glutamate (R03243, EC 2.6.1.9). Catalysed by histidinol-phosphate aminotransferase: hisC (EUBC25_22620).
Step 8: L-Histidinol phosphate <=> L-Histidinol. L-Histidinol phosphate + H2O <=> L-Histidinol + Orthophosphate (R03013, EC 3.1.3.15). Catalysed by histidinol-phosphatase (PHP family): EUBC25_25690.
Step 9: L-Histidinol <=> L-Histidinal. L-Histidinol + NAD+ <=> L-Histidinal + NADH + H+ (R03012, EC 1.1.1.23). Catalysed by histidinol dehydrogenase: hisD (EUBC25_27260).
Step 10: L-Histidinal <=> L-Histidine. L-Histidinal + H2O + NAD+ <=> L-Histidine + NADH + H+ (R01163, EC 1.1.1.23). Catalysed by histidinol dehydrogenase: hisD.

[Reaction sequence 33 (genes listed for only part of it)]
Step 1: Sulfur-carrier protein <=> Adenylyl-[sulfur-carrier protein]. Sulfur-carrier protein + ATP <=> Adenylyl-[sulfur-carrier protein] + Diphosphate (R07459, EC 2.7.7.73). Catalysed by sulfur carrier protein ThiS adenylyltransferase: moeB (EUBC25_07840).
Step 2: Adenylyl-[sulfur-carrier protein] <=> Thiocarboxy-[sulfur-carrier protein]. [Enzyme]-S-sulfanylcysteine + Adenylyl-[sulfur-carrier protein] + Reduced acceptor <=> AMP + Thiocarboxy-[sulfur-carrier protein] + [Enzyme]-cysteine + Acceptor (R07461, EC 2.8.1.4). Catalysed by tRNA uracil 4-sulfurtransferase: thiI (EUBC25_23190).
Step 3: New starting compound: L-Tyrosine <=> Iminoglycine. L-Tyrosine + S-Adenosyl-L-methionine + Reduced acceptor <=> Iminoglycine + 4-Cresol + 5'-Deoxyadenosine + L-Methionine + Acceptor (R10246, EC 4.1.99.19). Catalysed by 2-iminoacetate synthase: thiH (EUBC25_07820), thiH (EUBC25_08390).
Step 4: 1-Deoxy-D-xylulose 5-phosphate + Iminoglycine + Thiocarboxy-[sulfur-carrier protein] <=> 2-[(2R,5Z)-2-Carboxy-4-methylthiazol-5(2H)-ylidene]ethyl phosphate. 1-Deoxy-D-xylulose 5-phosphate + Iminoglycine + Thiocarboxy-[sulfur-carrier protein] <=> 2-[(2R,5Z)-2-Carboxy-4-methylthiazol-5(2H)-ylidene]ethyl phosphate + Sulfur-carrier protein + 2 H2O (R10247, EC 2.8.1.10). Catalysed by thiazole synthase: thiG (EUBC25_07830).
Step 5: 2-[(2R,5Z)-2-Carboxy-4-methylthiazol-5(2H)-ylidene]ethyl phosphate <=> 2-(2-Carboxy-4-methylthiazol-5-yl)ethyl phosphate. Reaction R09977. No gene is listed for this step.
Step 6: New starting compound: Aminoimidazole ribotide <=> 4-Amino-2-methyl-5-(phosphooxymethyl)pyrimidine. Aminoimidazole ribotide + S-Adenosyl-L-methionine <=> 4-Amino-2-methyl-5-(phosphooxymethyl)pyrimidine + 5'-Deoxyadenosine + L-Methionine + Formate + CO (R03472, EC 4.1.99.17). Catalysed by phosphomethylpyrimidine synthase: thiC (EUBC25_19230).
Step 7: 4-Amino-2-methyl-5-(phosphooxymethyl)pyrimidine <=> 4-Amino-5-hydroxymethyl-2-methylpyrimidine diphosphate. Reaction R04509 (thiK), as in step 3 of reaction sequence 18.
Step 8: 4-Amino-5-hydroxymethyl-2-methylpyrimidine diphosphate + 2-(2-Carboxy-4-methylthiazol-5-yl)ethyl phosphate <=> Thiamin monophosphate. 4-Amino-5-hydroxymethyl-2-methylpyrimidine diphosphate + 2-(2-Carboxy-4-methylthiazol-5-yl)ethyl phosphate <=> Thiamin monophosphate + Diphosphate + CO2 (R10712, EC 2.5.1.3). Catalysed by thiamine-phosphate pyrophosphorylase: EUBC25_07810, thiE.
Step 9: Thiamin monophosphate <=> Thiamin diphosphate. Reaction R00617. No gene is listed for this step.

[Reaction sequence 34 (genes listed for only part of it)]
Step 1: Uroporphyrinogen III <=> Precorrin 2. Reaction R03194 (EUBC25_20810), as in step 1 of reaction sequence 28.
Step 2: Precorrin 2 <=> Precorrin 3A. S-Adenosyl-L-methionine + Precorrin 2 <=> S-Adenosyl-L-homocysteine + Precorrin 3A + H+ (R03948, EC 2.1.1.130). Catalysed by precorrin-2/cobalt-factor-2 C20-methyltransferase: cobI_cbiL.
Step 3: Precorrin 3A <=> Precorrin 3B. Reaction R05217. No gene is listed for this step.
Step 4: Precorrin 3B <=> Precorrin 4. S-Adenosyl-L-methionine + Precorrin 3B <=> S-Adenosyl-L-homocysteine + Precorrin 4 (R05180, EC 2.1.1.131). Catalysed by precorrin-3B C17-methyltransferase / cobalt-factor III methyltransferase: cbiH.
Step 5: Precorrin 4 <=> Precorrin 5. S-Adenosyl-L-methionine + Precorrin 4 <=> S-Adenosyl-L-homocysteine + Precorrin 5 (R05181, EC 2.1.1.133). Catalysed by precorrin-4/cobalt-precorrin-4 C11-methyltransferase: cbiF.
Step 6: Precorrin 5 <=> Precorrin 6X. Reaction R05219. No gene is listed for this step.
Step 7: Precorrin 6X <=> Precorrin 6Y. Reaction R05150. No gene is listed for this step.
Step 8: Precorrin 6Y <=> Precorrin 8X. 2 S-Adenosyl-L-methionine + Precorrin 6Y <=> 2 S-Adenosyl-L-homocysteine + Precorrin 8X + CO2 (R05149, EC 2.1.1.132). Catalysed by precorrin-6B C5,15-methyltransferase / cobalt-precorrin-6B C5,C15-methyltransferase: EUBC25_20870.
Step 9: Precorrin 8X <=> Hydrogenobyrinate (R05177, EC 5.4.99.61). Catalysed by precorrin-8X/cobalt-precorrin-8 methylmutase: EUBC25_20960.
Step 10: Hydrogenobyrinate <=> Hydrogenobyrinate a,c diamide. Hydrogenobyrinate + 2 L-Glutamine + 2 ATP + 2 H2O <=> Hydrogenobyrinate a,c diamide + 2 Orthophosphate + 2 L-Glutamate + 2 ADP (R05224, EC 6.3.5.9). Catalysed by cobyrinic acid a,c-diamide synthase: EUBC25_20880.
Step 11: Hydrogenobyrinate a,c diamide <=> Cob(II)yrinate a,c diamide. Reaction R05227. No gene is listed for this step.

[Reaction sequence 35 (genes listed for only part of it)]
Step 1: L-Aspartate <=> 4-Phospho-L-aspartate. Reaction R00480 (EUBC25_22240, EUBC25_27450), as in step 1 of reaction sequence 5.
Step 2: 4-Phospho-L-aspartate <=> L-Aspartate 4-semialdehyde. Reaction R02291 (asd), as in step 2 of reaction sequence 5.
Step 3: L-Aspartate 4-semialdehyde <=> L-Homoserine. L-Homoserine + NAD+ <=> L-Aspartate 4-semialdehyde + NADH + H+ (R01773, EC 1.1.1.3). Catalysed by homoserine dehydrogenase: EUBC25_03070, EUBC25_22220. Alternatively: L-Homoserine + NADP+ <=> L-Aspartate 4-semialdehyde + NADPH + H+ (R01775, EC 1.1.1.3). Catalysed by homoserine dehydrogenase: EUBC25_03070, EUBC25_22220.
Step 4: L-Homoserine <=> O-Succinyl-L-homoserine. Succinyl-CoA + L-Homoserine <=> CoA + O-Succinyl-L-homoserine (R01777, EC 2.3.1.46). Catalysed by homoserine O-succinyltransferase/O-acetyltransferase: metA (EUBC25_02260).
Step 5: O-Succinyl-L-homoserine <=> L-Cystathionine. Reaction R03260. No gene is listed for this step.
Step 6: From the product of step 3: L-Homoserine <=> O-Phospho-L-homoserine. Reaction R01771. No gene is listed for this step.
Step 7: O-Phospho-L-homoserine <=> L-Cystathionine. Reaction R13363. No gene is listed for this step.
Step 8: L-Cystathionine <=> L-Homocysteine. Reaction R01286. No gene is listed for this step.
Step 9: L-Homocysteine <=> L-Methionine. 5-Methyltetrahydrofolate + L-Homocysteine <=> Tetrahydrofolate + L-Methionine (R00946, EC 2.1.1.13). Catalysed by 5-methyltetrahydrofolate--homocysteine methyltransferase: metH (EUBC25_26430).

[Reaction sequence 36 (genes listed for only part of it)]
Step 1: Malonyl-[acyl-carrier protein] <=> Malonyl-[acp] methyl ester. Reaction R09543. No gene is listed for this step.
Step 2: Malonyl-[acp] methyl ester <=> 3-Ketoglutaryl-[acp] methyl ester. Malonyl-[acp] methyl ester + Malonyl-[acyl-carrier protein] <=> 3-Ketoglutaryl-[acp] methyl ester + CO2 + Acyl-carrier protein (R10115, EC 2.3.1.179). Catalysed by 3-oxoacyl-[acyl-carrier-protein] synthase II: fabF.
Step 3: 3-Ketoglutaryl-[acp] methyl ester <=> 3-Hydroxyglutaryl-[acp] methyl ester. 3-Ketoglutaryl-[acp] methyl ester + NADPH + H+ <=> 3-Hydroxyglutaryl-[acp] methyl ester + NADP+ (R10116, EC 1.1.1.100). Catalysed by 3-oxoacyl-[acyl-carrier protein] reductase: fabG.
Step 4: 3-Hydroxyglutaryl-[acp] methyl ester <=> Enoylglutaryl-[acp] methyl ester. 3-Hydroxyglutaryl-[acp] methyl ester <=> Enoylglutaryl-[acp] methyl ester + H2O (R10117, EC 4.2.1.59). Catalysed by 3-hydroxyacyl-[acyl-carrier-protein] dehydratase: fabZ.
Step 5: Enoylglutaryl-[acp] methyl ester <=> Glutaryl-[acp] methyl ester. Reaction R10118. No gene is listed for this step.

The pathway described above: Metabolic pathways - Claveliimonas bilis
KEGG pathway cbil01100
